AGORA 1.03 Bacillus infantis NRRL B-14911: Transport, extracellular (part 2 of 2)
Organism: Bacillus infantis NRRL B-14911
187 reactions and 185 genes.

90. Glycyl-L-glutamate transport via ABC system
   ATP [cytosol] + Glycyl-L-glutamate [extracellular space] + H2O [cytosol] -> ADP [cytosol] + Glycyl-L-glutamate [cytosol] + H+ [cytosol] + phosphate [cytosol]
   Genes: (g.210869.CDS.1089 or g.210869.CDS.1481 or g.210869.CDS.1787 or g.210869.CDS.3346 or g.210869.CDS.1467) or (g.210869.CDS.1329 or g.210869.CDS.3681 or g.210869.CDS.2727 or g.210869.CDS.1568 or g.210869.CDS.2976 or g.210869.CDS.2910 or g.210869.CDS.1363) or (g.210869.CDS.3399 or g.210869.CDS.1443 or g.210869.CDS.1744 or g.210869.CDS.1199 or g.210869.CDS.1763) or (g.210869.CDS.1045 or g.210869.CDS.1951) or (g.210869.CDS.1539 or g.210869.CDS.3525 or g.210869.CDS.2696 or g.210869.CDS.1647 or g.210869.CDS.1536)

91. Transport of Glycylleucine by the Apical Pept1 Amino Acid Transporters
   Glycylleucine [extracellular space] + H+ [extracellular space] -> Glycylleucine [cytosol] + H+ [cytosol]
   Genes: (g.210869.CDS.1787 or g.210869.CDS.1481 or g.210869.CDS.1089 or g.210869.CDS.1467 or g.210869.CDS.3346) or (g.210869.CDS.1363 or g.210869.CDS.2910 or g.210869.CDS.2976 or g.210869.CDS.1568 or g.210869.CDS.3681 or g.210869.CDS.2727 or g.210869.CDS.1329) or (g.210869.CDS.1443 or g.210869.CDS.3399 or g.210869.CDS.1199 or g.210869.CDS.1763 or g.210869.CDS.1744) or (g.210869.CDS.1045 or g.210869.CDS.1951) or (g.210869.CDS.1536 or g.210869.CDS.1647 or g.210869.CDS.2696 or g.210869.CDS.3525 or g.210869.CDS.1539)

92. Glycyl-L-methionine transport via ABC system
   ATP [cytosol] + Glycyl-L-methionine [extracellular space] + H2O [cytosol] -> ADP [cytosol] + Glycyl-L-methionine [cytosol] + H+ [cytosol] + phosphate [cytosol]
   Genes: (g.210869.CDS.1481 or g.210869.CDS.1089 or g.210869.CDS.1787 or g.210869.CDS.3346 or g.210869.CDS.1467) or (g.210869.CDS.2727 or g.210869.CDS.3681 or g.210869.CDS.1329 or g.210869.CDS.2910 or g.210869.CDS.1363 or g.210869.CDS.2976 or g.210869.CDS.1568) or (g.210869.CDS.1199 or g.210869.CDS.1763 or g.210869.CDS.1744 or g.210869.CDS.1443 or g.210869.CDS.3399) or (g.210869.CDS.1045 or g.210869.CDS.1951) or (g.210869.CDS.3525 or g.210869.CDS.1539 or g.210869.CDS.1647 or g.210869.CDS.1536 or g.210869.CDS.2696)

93. Glycyl-L-phenylalanine transport via ABC system
   ATP [cytosol] + Glycylphenylalanine [extracellular space] + H2O [cytosol] -> ADP [cytosol] + Glycylphenylalanine [cytosol] + H+ [cytosol] + phosphate [cytosol]
   Genes: (g.210869.CDS.3346 or g.210869.CDS.1467 or g.210869.CDS.1481 or g.210869.CDS.1787 or g.210869.CDS.1089) or (g.210869.CDS.2910 or g.210869.CDS.1363 or g.210869.CDS.2976 or g.210869.CDS.1568 or g.210869.CDS.2727 or g.210869.CDS.3681 or g.210869.CDS.1329) or (g.210869.CDS.1763 or g.210869.CDS.1199 or g.210869.CDS.1744 or g.210869.CDS.1443 or g.210869.CDS.3399) or (g.210869.CDS.1045 or g.210869.CDS.1951) or (g.210869.CDS.3525 or g.210869.CDS.1539 or g.210869.CDS.2696 or g.210869.CDS.1647 or g.210869.CDS.1536)

94. Glycyl-L-proline transport via ABC system
   ATP [cytosol] + Glycylproline [extracellular space] + H2O [cytosol] -> ADP [cytosol] + Glycylproline [cytosol] + H+ [cytosol] + phosphate [cytosol]
   Genes: (g.210869.CDS.3346 or g.210869.CDS.1467 or g.210869.CDS.1481 or g.210869.CDS.1787 or g.210869.CDS.1089) or (g.210869.CDS.2976 or g.210869.CDS.1568 or g.210869.CDS.1363 or g.210869.CDS.2910 or g.210869.CDS.1329 or g.210869.CDS.3681 or g.210869.CDS.2727) or (g.210869.CDS.1744 or g.210869.CDS.1763 or g.210869.CDS.1199 or g.210869.CDS.3399 or g.210869.CDS.1443) or (g.210869.CDS.1951 or g.210869.CDS.1045) or (g.210869.CDS.1539 or g.210869.CDS.3525 or g.210869.CDS.1647 or g.210869.CDS.1536 or g.210869.CDS.2696)

95. Glycyl-L-tyrosine transport via ABC system
   ATP [cytosol] + Glycyl-L-tyrosine [extracellular space] + H2O [cytosol] -> ADP [cytosol] + Glycyl-L-tyrosine [cytosol] + H+ [cytosol] + phosphate [cytosol]
   Genes: (g.210869.CDS.1481 or g.210869.CDS.1089 or g.210869.CDS.1787 or g.210869.CDS.1467 or g.210869.CDS.3346) or (g.210869.CDS.1329 or g.210869.CDS.2727 or g.210869.CDS.3681 or g.210869.CDS.1568 or g.210869.CDS.2976 or g.210869.CDS.2910 or g.210869.CDS.1363) or (g.210869.CDS.3399 or g.210869.CDS.1443 or g.210869.CDS.1744 or g.210869.CDS.1199 or g.210869.CDS.1763) or (g.210869.CDS.1045 or g.210869.CDS.1951) or (g.210869.CDS.2696 or g.210869.CDS.1536 or g.210869.CDS.1647 or g.210869.CDS.3525 or g.210869.CDS.1539)

96. glycine transport in via proton symport
   Glycine [extracellular space] + H+ [extracellular space] -> Glycine [cytosol] + H+ [cytosol]
   Genes: g.210869.CDS.4913

97. glycine reversible transport via sodium symport
   Glycine [extracellular space] + Sodium [extracellular space] <-> Glycine [cytosol] + Sodium [cytosol]
   Genes: g.210869.CDS.688

98. guanine transport in via proton symport
   Guanine [extracellular space] + H+ [extracellular space] -> Guanine [cytosol] + H+ [cytosol]

99. H2O Transport via Diffusion
   H2O [extracellular space] <-> H2O [cytosol]
   Genes: unknown gene

100. h2s transport (diffusion)
   Hydrogen sulfide [extracellular space] <-> Hydrogen sulfide [cytosol]

101. Heme transport via ABC system, EC 3.6.3.41
   ATP [cytosol] + H2O [cytosol] + Protoheme [extracellular space] -> ADP [cytosol] + H+ [cytosol] + Protoheme [cytosol] + phosphate [cytosol]

102. Mercury (Hg+2) ABC transporter
   ATP [cytosol] + H2O [cytosol] + Hg2+ [cytosol] -> ADP [cytosol] + H+ [cytosol] + Hg2+ [extracellular space] + phosphate [cytosol]
   Genes: g.210869.CDS.498 or g.210869.CDS.1275

103. L-histidine reversible transport via proton symport
   H+ [extracellular space] + L-histidine [extracellular space] <-> H+ [cytosol] + L-histidine [cytosol]

104. Hypoxanthine transport irreversible
   Hypoxanthine [extracellular space] -> Hypoxanthine [cytosol]
   Genes: g.210869.CDS.1680 or g.210869.CDS.1029

105. L-isoleucine transport via ABC system
   ATP [cytosol] + H2O [cytosol] + L-isoleucine [extracellular space] -> ADP [cytosol] + H+ [cytosol] + L-isoleucine [cytosol] + phosphate [cytosol]
   Genes: g.210869.CDS.1371 or g.210869.CDS.1553 or g.210869.CDS.1476 or g.210869.CDS.1241 or g.210869.CDS.1613

106. L-isoleucine reversible transport via proton symport
   H+ [extracellular space] + L-isoleucine [extracellular space] <-> H+ [cytosol] + L-isoleucine [cytosol]
   Genes: g.210869.CDS.4698 or g.210869.CDS.2459

107. Indole-3-acetate transport in via proton symport reversible
   H+ [extracellular space] + indole-3-acetate [extracellular space] <-> H+ [cytosol] + indole-3-acetate [cytosol]

108. Inosine Transport in via Proton Symport, Reversible
   H+ [extracellular space] + Inosine [extracellular space] <-> H+ [cytosol] + Inosine [cytosol]
   Genes: g.210869.CDS.2531 or g.210869.CDS.954

109. Inulin import through ABC transport system
   ATP [cytosol] + H2O [cytosol] + Chicory inulin, 30 monosaccharide units (29 fru, 1 glc) on average [extracellular space] -> ADP [cytosol] + H+ [cytosol] + Chicory inulin, 30 monosaccharide units (29 fru, 1 glc) on average [cytosol] + phosphate [cytosol]

110. lactose transport via ABC system (import)
   ATP [cytosol] + H2O [cytosol] + Lactose [extracellular space] -> ADP [cytosol] + H+ [cytosol] + Lactose [cytosol] + phosphate [cytosol]
   Genes: g.210869.CDS.4279 and unknown gene and g.210869.CDS.4509

111. L-leucine transport via ABC system
   ATP [cytosol] + H2O [cytosol] + L-leucine [extracellular space] -> ADP [cytosol] + H+ [cytosol] + L-leucine [cytosol] + phosphate [cytosol]
   Genes: g.210869.CDS.1371 or g.210869.CDS.1553 or g.210869.CDS.1476 or g.210869.CDS.1241 or g.210869.CDS.1613

112. L-leucine reversible transport via proton symport
   H+ [extracellular space] + L-leucine [extracellular space] <-> H+ [cytosol] + L-leucine [cytosol]
   Genes: g.210869.CDS.4698 or g.210869.CDS.2459

113. L-kynurenine transport in via proton symport reversible
   L-kynurenine [extracellular space] + H+ [extracellular space] <-> L-kynurenine [cytosol] + H+ [cytosol]

114. L-lysine transport out via proton antiport reversible
   H+ [extracellular space] + L-lysinium(1+) [cytosol] <-> H+ [cytosol] + L-lysinium(1+) [extracellular space]
   Genes: g.210869.CDS.913 or g.210869.CDS.3309 or g.210869.CDS.5075

115. maltohexaose transport via ABC system
   ATP [cytosol] + H2O [cytosol] + Maltohexaose [extracellular space] -> ADP [cytosol] + H+ [cytosol] + Maltohexaose [cytosol] + phosphate [cytosol]
   Genes: g.210869.CDS.1461 or (g.210869.CDS.1636 or g.210869.CDS.1835 or g.210869.CDS.219) or g.210869.CDS.1471 or g.210869.CDS.1544

116. Maltotriose transport via ABC system, EC 3.6.3
   ATP [cytosol] + H2O [cytosol] + maltotriose [extracellular space] -> ADP [cytosol] + H+ [cytosol] + maltotriose [cytosol] + phosphate [cytosol]
   Genes: g.210869.CDS.1471 and g.210869.CDS.1544 and g.210869.CDS.1461 and (g.210869.CDS.1636 or g.210869.CDS.1835 or g.210869.CDS.219)

117. maltose transport via ABC system, EC 3.6.3.19
   ATP [cytosol] + H2O [cytosol] + Maltose [extracellular space] -> ADP [cytosol] + H+ [cytosol] + Maltose [cytosol] + phosphate [cytosol]
   Genes: g.210869.CDS.1471 or (g.210869.CDS.1211 and g.210869.CDS.1524 and (g.210869.CDS.3906 or g.210869.CDS.1538)) or (g.210869.CDS.1471 or g.210869.CDS.1038) or (g.210869.CDS.4509 and unknown gene and g.210869.CDS.4279) or (g.210869.CDS.1461 and (g.210869.CDS.1835 or g.210869.CDS.219 or g.210869.CDS.1636) and g.210869.CDS.1544)

118. maltose transport via PEP:Pyr PTS
   Maltose [extracellular space] + Phosphoenolpyruvate [cytosol] -> Maltose 6-phosphate [cytosol] + pyruvate [cytosol]
   Genes: g.210869.CDS.1268 and g.210869.CDS.4367 and g.210869.CDS.1533 and g.210869.CDS.4367

119. D-mannose transport via PEP:Pyr PTS
   D-Mannose [extracellular space] + Phosphoenolpyruvate [cytosol] -> D-Mannose 6-phosphate [cytosol] + pyruvate [cytosol]
   Genes: g.210869.CDS.1533 and g.210869.CDS.4747 and g.210869.CDS.1268 and g.210869.CDS.4747 and g.210869.CDS.4747

120. melibiose transport via ABC system (import)
   ATP [cytosol] + H2O [cytosol] + Melibiose [extracellular space] -> ADP [cytosol] + H+ [cytosol] + Melibiose [cytosol] + phosphate [cytosol]

121. L-methionyl-L-alanine transport via ABC system
   ATP [cytosol] + H2O [cytosol] + L-methionyl-L-alanine [extracellular space] -> ADP [cytosol] + H+ [cytosol] + L-methionyl-L-alanine [cytosol] + phosphate [cytosol]
   Genes: (g.210869.CDS.1089 or g.210869.CDS.1481 or g.210869.CDS.1787 or g.210869.CDS.1467 or g.210869.CDS.3346) or (g.210869.CDS.2910 or g.210869.CDS.1363 or g.210869.CDS.1568 or g.210869.CDS.2976 or g.210869.CDS.2727 or g.210869.CDS.3681 or g.210869.CDS.1329) or (g.210869.CDS.3399 or g.210869.CDS.1443 or g.210869.CDS.1744 or g.210869.CDS.1763 or g.210869.CDS.1199) or (g.210869.CDS.1951 or g.210869.CDS.1045) or (g.210869.CDS.1539 or g.210869.CDS.3525 or g.210869.CDS.2696 or g.210869.CDS.1647 or g.210869.CDS.1536)

122. D-methionine transport via ABC system
   ATP [cytosol] + H2O [cytosol] + D-Methionine [extracellular space] -> ADP [cytosol] + H+ [cytosol] + D-Methionine [cytosol] + phosphate [cytosol]
   Genes: (g.210869.CDS.4373 or g.210869.CDS.4044) and (g.210869.CDS.4282 or g.210869.CDS.3965) and unknown gene

123. L-methionine S-oxide transport via ABC system
   ATP [cytosol] + H2O [cytosol] + L-Methionine Sulfoxide [extracellular space] -> ADP [cytosol] + H+ [cytosol] + L-Methionine Sulfoxide [cytosol] + phosphate [cytosol]
   Genes: unknown gene and (g.210869.CDS.4282 or g.210869.CDS.3965) and (g.210869.CDS.4373 or g.210869.CDS.4044)

124. L-methionine-S-oxide reductase, reversible
   L-Methionine Sulfoxide + Reduced thioredoxin <-> H2O + L-methionine + Oxidized thioredoxin  (cytosol)
   Genes: g.210869.CDS.2782 or g.210869.CDS.3401

125. L-methionine reversible transport via proton symport
   H+ [extracellular space] + L-methionine [extracellular space] <-> H+ [cytosol] + L-methionine [cytosol]

126. L-methionine R-oxide transport via ABC system
   ATP [cytosol] + H2O [cytosol] + L-methionine-R-sulfoxide [extracellular space] -> ADP [cytosol] + H+ [cytosol] + L-methionine-R-sulfoxide [cytosol] + phosphate [cytosol]
   Genes: unknown gene and (g.210869.CDS.3965 or g.210869.CDS.4282) and (g.210869.CDS.4044 or g.210869.CDS.4373)

127. L-methionine transport via ABC system
   ATP [cytosol] + H2O [cytosol] + L-methionine [extracellular space] -> ADP [cytosol] + H+ [cytosol] + L-methionine [cytosol] + phosphate [cytosol]
   Genes: (g.210869.CDS.4044 or g.210869.CDS.4373) and (g.210869.CDS.3965 or g.210869.CDS.4282) and unknown gene

128. mannitol transport via PEP:Pyr PTS
   D-Mannitol [extracellular space] + Phosphoenolpyruvate [cytosol] -> D-Mannitol 1-phosphate [cytosol] + pyruvate [cytosol]
   Genes: g.210869.CDS.1585 and g.210869.CDS.1533 and unknown gene and g.210869.CDS.1268 and g.210869.CDS.1585

129. manganese transport via ABC system, EC 3.6.3.35
   ATP [cytosol] + H2O [cytosol] + Mn2+ [extracellular space] -> ADP [cytosol] + H+ [cytosol] + Mn2+ [cytosol] + phosphate [cytosol]
   Genes: g.210869.CDS.3426 and g.210869.CDS.3067 and g.210869.CDS.2980 and g.210869.CDS.3491

130. manganese transport in via proton symport
   H+ [extracellular space] + Mn2+ [extracellular space] -> H+ [cytosol] + Mn2+ [cytosol]
   Genes: g.210869.CDS.4122

131. Nicotinic acid transport by proton symport reversible
   H+ [cytosol] + Nicotinate [cytosol] <-> H+ [extracellular space] + Nicotinate [extracellular space]

132. sodium transport out via ABC system, EC 3.6.3.15, 3.6.3.7
   ATP [cytosol] + H2O [cytosol] + Sodium [cytosol] -> ADP [cytosol] + H+ [cytosol] + Sodium [extracellular space] + phosphate [cytosol]
   Genes: g.210869.CDS.1175

133. Sodium Proton Antiporter (H:Na Is 1:1)
   H+ [extracellular space] + Sodium [cytosol] <-> H+ [cytosol] + Sodium [extracellular space]
   Genes: g.210869.CDS.5164 or (unknown gene and g.210869.CDS.4339 and unknown genes or (g.210869.CDS.331 or g.210869.CDS.1033 or g.210869.CDS.3999) or ((g.210869.CDS.1033 or g.210869.CDS.331 or g.210869.CDS.3999) and g.210869.CDS.1294)

134. Transport of Ammonium ion
   Ammonium [extracellular space] <-> Ammonium [cytosol]
   Genes: g.210869.CDS.4059

135. NMN permease
   NMN [extracellular space] -> NMN [cytosol]
   Genes: g.210869.CDS.3181

136. O2 Transport (Diffusion)
   O2 [extracellular space] <-> O2 [cytosol]
   Genes: unknown gene

137. Lead (Pb+2) ABC transporter
   ATP [cytosol] + H2O [cytosol] + Lead [cytosol] -> ADP [cytosol] + H+ [cytosol] + Lead [extracellular space] + phosphate [cytosol]
   Genes: g.210869.CDS.1275 or g.210869.CDS.498

138. L-phenylalanine reversible transport via proton symport
   H+ [extracellular space] + L-phenylalanine [extracellular space] <-> H+ [cytosol] + L-phenylalanine [cytosol]

139. phosphate transport via ABC system, EC 3.6.3.27
   ATP [cytosol] + H2O [cytosol] + phosphate [extracellular space] -> ADP [cytosol] + H+ [cytosol] + 2 phosphate [cytosol]
   Genes: (g.210869.CDS.472 or g.210869.CDS.3336) and g.210869.CDS.3097 and g.210869.CDS.2955 and g.210869.CDS.3786

140. Transport of Orthophosphate
   H+ [extracellular space] + phosphate [extracellular space] <-> H+ [cytosol] + phosphate [cytosol]
   Genes: g.210869.CDS.1771

141. PIt7ir
   3 Sodium [extracellular space] + phosphate [extracellular space] -> 3 Sodium [cytosol] + phosphate [cytosol]
   Genes: g.210869.CDS.3734 or g.210869.CDS.3636

142. Pantothenate sodium symporter
   Sodium [extracellular space] + (R)-Pantothenate [extracellular space] -> Sodium [cytosol] + (R)-Pantothenate [cytosol]
   Genes: g.210869.CDS.728

143. propionate transporter, irreversible
   propionate [cytosol] -> propionate [extracellular space]

144. Diphosphate export via proton symport
   H+ [cytosol] + Diphosphate [cytosol] -> H+ [extracellular space] + Diphosphate [extracellular space]
   Genes: g.210869.CDS.1771

145. 3-phenylpropionate transport via proton symport, reversible
   H+ [extracellular space] + Phenylpropanoate [extracellular space] <-> H+ [cytosol] + Phenylpropanoate [cytosol]
   Genes: g.210869.CDS.5057

146. Transport of Proline via Pat4
   L-proline [extracellular space] <-> L-proline [cytosol]
   Genes: g.210869.CDS.5144 or g.210869.CDS.4224

147. L-proline transport via ABC system
   ATP [cytosol] + H2O [cytosol] + L-proline [extracellular space] -> ADP [cytosol] + H+ [cytosol] + phosphate [cytosol] + L-proline [cytosol]
   Genes: g.210869.CDS.4603 or (g.210869.CDS.4427 or g.210869.CDS.4847)

148. L proline transport in via proton symport
   H+ [extracellular space] + L-proline [extracellular space] -> H+ [cytosol] + L-proline [cytosol]
   Genes: g.210869.CDS.5144 or g.210869.CDS.4224

149. Na+/Proline-L Symporter
   Sodium [extracellular space] + L-proline [extracellular space] -> Sodium [cytosol] + L-proline [cytosol]
   Genes: g.210869.CDS.11 or g.210869.CDS.393

150. Putrescine-ABC transport, EC 3.6.3.31
   ATP [cytosol] + H2O [cytosol] + Putrescine [extracellular space] -> ADP [cytosol] + H+ [cytosol] + phosphate [cytosol] + Putrescine [cytosol]
   Genes: g.210869.CDS.1988 and g.210869.CDS.2144 and g.210869.CDS.2300 and unknown genes and g.210869.CDS.2316

151. Pyridoxamine transport via ECF transporter
   ATP [cytosol] + H2O [cytosol] + Pyridoxamine [extracellular space] -> ADP [cytosol] + H+ [cytosol] + phosphate [cytosol] + Pyridoxamine [cytosol]

152. Pyridoxine transport via ECF transporter
   ATP [cytosol] + H2O [cytosol] + Pyridoxine [extracellular space] -> ADP [cytosol] + H+ [cytosol] + phosphate [cytosol] + Pyridoxine [cytosol]

153. Pyridoxal transport via ECF transporter
   ATP [cytosol] + H2O [cytosol] + Pyridoxal [extracellular space] -> ADP [cytosol] + H+ [cytosol] + phosphate [cytosol] + Pyridoxal [cytosol]

154. raffinose transport via ABC system (import)
   ATP [cytosol] + H2O [cytosol] + Raffinose [extracellular space] -> ADP [cytosol] + H+ [cytosol] + phosphate [cytosol] + Raffinose [cytosol]

155. riboflavin transport in via proton symport reversible
   H+ [extracellular space] + Riboflavin [extracellular space] <-> H+ [cytosol] + Riboflavin [cytosol]
   Genes: g.210869.CDS.3674 or g.210869.CDS.705

156. salicin transport via PEP:Pyr PTS
   Phosphoenolpyruvate [cytosol] + Salicin [extracellular space] -> pyruvate [cytosol] + Salicin 6-phosphate [cytosol]
   Genes: g.210869.CDS.1533 and g.210869.CDS.5039 and g.210869.CDS.1268 and g.210869.CDS.5039 and g.210869.CDS.5039

157. D sorbitol transport via PEPPyr PTS
   Phosphoenolpyruvate [cytosol] + D-glucitol [extracellular space] -> pyruvate [cytosol] + D-Sorbitol 6-phosphate [cytosol]
   Genes: g.210869.CDS.1268 and g.210869.CDS.4694 and g.210869.CDS.1533 and g.210869.CDS.4003 and g.210869.CDS.4366

158. L-serine reversible transport via proton symport
   H+ [extracellular space] + L-serine [extracellular space] <-> H+ [cytosol] + L-serine [cytosol]
   Genes: g.210869.CDS.4913

159. sulfate transport in via proton symport
   H+ [extracellular space] + sulfate [extracellular space] <-> H+ [cytosol] + sulfate [cytosol]
   Genes: g.210869.CDS.2592 or g.210869.CDS.478

160. spermidine transport via ABC system, EC 3.6.3.31
   ATP [cytosol] + H2O [cytosol] + Spermidine [extracellular space] -> ADP [cytosol] + H+ [cytosol] + phosphate [cytosol] + Spermidine [cytosol]
   Genes: g.210869.CDS.2316 and unknown genes and g.210869.CDS.2300 and g.210869.CDS.1988 and g.210869.CDS.2144

161. succinate transport via proton symport
   H+ [extracellular space] + Succinate [extracellular space] <-> H+ [cytosol] + Succinate [cytosol]
   Genes: g.210869.CDS.4405 or g.210869.CDS.4979

162. sucrose transport via PEP:Pyr PTS
   Phosphoenolpyruvate [cytosol] + Sucrose [extracellular space] -> pyruvate [cytosol] + Sucrose 6-phosphate [cytosol]
   Genes: unknown genes and g.210869.CDS.1533 and g.210869.CDS.1268

163. Thymidine Transport in via Proton Symport Reversible
   H+ [extracellular space] + Thymidine [extracellular space] <-> H+ [cytosol] + Thymidine [cytosol]
   Genes: g.210869.CDS.2531 or g.210869.CDS.954

164. Thiamine Transport in via Proton Antiport
   H+ [cytosol] + Thiamin [extracellular space] <-> H+ [extracellular space] + Thiamin [cytosol]
   Genes: g.210869.CDS.4684

165. L-threonine reversible transport via proton symport
   H+ [extracellular space] + L-threonine [extracellular space] <-> H+ [cytosol] + L-threonine [cytosol]

166. trehalose transport via PEP:Pyr PTS, EC 2.7.1.69
   Phosphoenolpyruvate [cytosol] + Trehalose [extracellular space] -> pyruvate [cytosol] + alpha,alpha-Trehalose 6-phosphate [cytosol]
   Genes: g.210869.CDS.1268 and (g.210869.CDS.4888 or g.210869.CDS.1823) and (g.210869.CDS.4888 or g.210869.CDS.1823) and g.210869.CDS.1533

167. L-tryptophan reversible transport via proton symport
   H+ [extracellular space] + L-tryptophan [extracellular space] <-> H+ [cytosol] + L-tryptophan [cytosol]
   Genes: g.210869.CDS.1543

168. L-tyrosine reversible transport via proton symport
   H+ [extracellular space] + L-tyrosine [extracellular space] <-> H+ [cytosol] + L-tyrosine [cytosol]

169. uracil transport in via proton symport
   H+ [extracellular space] + uracil [extracellular space] -> H+ [cytosol] + uracil [cytosol]
   Genes: g.210869.CDS.4684 or g.210869.CDS.1313

170. Uridine Transport in via Proton Symport Reversible
   H+ [extracellular space] + Uridine [extracellular space] <-> H+ [cytosol] + Uridine [cytosol]
   Genes: g.210869.CDS.954 or g.210869.CDS.2531

171. L-valine transport via ABC system
   ATP [cytosol] + H2O [cytosol] + L-valine [extracellular space] -> ADP [cytosol] + H+ [cytosol] + phosphate [cytosol] + L-valine [cytosol]
   Genes: g.210869.CDS.1371 or g.210869.CDS.1553 or g.210869.CDS.1476 or g.210869.CDS.1241 or g.210869.CDS.1613

172. L-valine reversible transport via proton symport
   H+ [extracellular space] + L-valine [extracellular space] <-> H+ [cytosol] + L-valine [cytosol]
   Genes: g.210869.CDS.2459 or g.210869.CDS.4698

173. xanthine transport in via proton symport
   H+ [extracellular space] + Xanthine [extracellular space] -> H+ [cytosol] + Xanthine [cytosol]
   Genes: g.210869.CDS.3246 or g.210869.CDS.2511 or g.210869.CDS.3059

174. D-xylose transport via ABC system
   ATP [cytosol] + H2O [cytosol] + aldehydo-D-xylose [extracellular space] -> ADP [cytosol] + H+ [cytosol] + phosphate [cytosol] + aldehydo-D-xylose [cytosol]

175. D-Xylose Reversible Transport
   aldehydo-D-xylose [extracellular space] <-> aldehydo-D-xylose [cytosol]
   Genes: g.210869.CDS.1253 and unknown gene

176. Major Facilitator (Mfs) Tcdb:2.A.18.6.3
   L-glutamate(1-) [extracellular space] + Sodium [extracellular space] -> L-glutamate(1-) [cytosol] + Sodium [cytosol]
   Genes: g.210869.CDS.859 or g.210869.CDS.437

177. Major Facilitator(MFS) TCDB:2.A.1.14.6
   Chloride [extracellular space] <-> Chloride [cytosol]
   Genes: unknown gene

178. Copper transport via ABC system, EC 3.6.3.4
   ATP [cytosol] + Cu2+ [extracellular space] + H2O [cytosol] -> ADP [cytosol] + Cu2+ [cytosol] + H+ [cytosol] + phosphate [cytosol]
   Genes: g.210869.CDS.498 or g.210869.CDS.1275

179. Copper export via ATPase, EC 3.6.3, 3.6.3.4
   ATP [cytosol] + Cu2+ [cytosol] + H2O [cytosol] -> ADP [cytosol] + Cu2+ [extracellular space] + H+ [cytosol] + phosphate [cytosol]
   Genes: g.210869.CDS.1275 or g.210869.CDS.498

180. malate-H+/na1[c]-lactate antiporter
   2 H+ [extracellular space] + (S)-lactate [cytosol] + (S)-malate(2-) [extracellular space] + Sodium [cytosol] <-> 2 H+ [cytosol] + (S)-lactate [extracellular space] + (S)-malate(2-) [cytosol] + Sodium [extracellular space]
   Genes: g.210869.CDS.1661

181. L-lactate reversible transport via proton symport irreversible
   H+ [extracellular space] + (S)-lactate [extracellular space] -> H+ [cytosol] + (S)-lactate [cytosol]
   Genes: g.210869.CDS.1529

182. Na+ lactate / malate H+ antiporter
   H+ [cytosol] + (R)-lactate [extracellular space] + (S)-malate(2-) [cytosol] + Sodium [extracellular space] <-> H+ [extracellular space] + (R)-lactate [cytosol] + (S)-malate(2-) [extracellular space] + Sodium [cytosol]
   Genes: g.210869.CDS.1661

183. na1[c]/malate symporter
   (S)-malate(2-) [extracellular space] + Sodium [extracellular space] <-> (S)-malate(2-) [cytosol] + Sodium [cytosol]
   Genes: g.210869.CDS.1661

184. magnesium transport via ABC system, EC 3.6.3.2
   ATP [cytosol] + H2O [cytosol] + magnesium [extracellular space] -> ADP [cytosol] + H+ [cytosol] + magnesium [cytosol] + phosphate [cytosol]
   Genes: unknown gene

185. magnesium transport in/out via permease (no H+)
   magnesium [cytosol] <-> magnesium [extracellular space]
   Genes: g.210869.CDS.935 or (g.210869.CDS.525 or g.210869.CDS.754)

186. D-ribose transport out via ABC system
   ATP [cytosol] + H2O [cytosol] + D-ribose [cytosol] -> ADP [cytosol] + H+ [cytosol] + phosphate [cytosol] + D-ribose [extracellular space]
   Genes: unknown gene and g.210869.CDS.448 and unknown gene and g.210869.CDS.483

187. D-ribose transport via ABC system, EC 3.6.3.17
   ATP [cytosol] + H2O [cytosol] + D-ribose [extracellular space] -> ADP [cytosol] + H+ [cytosol] + phosphate [cytosol] + D-ribose [cytosol]
   Genes: unknown gene and g.210869.CDS.448 and unknown gene and g.210869.CDS.483